coenzyme A biosynthesis III (archaea) in Brevundimonas naejangsanensis
Subsystem of Brevundimonas-naejangsanensis (paromita98/RECONSTRUCTION-OF-GENOME-SCALE-METABOLIC-MODEL), a genome-scale metabolic model of Brevundimonas naejangsanensis. It holds 4 reactions and 2 genes.

- CTP + L-Cysteine + 4-phosphopantothenate → PPi + 2 H+ + CMP + (R)-4'-Phosphopantothenoyl-L-cysteine in the cytosol. (R)-4'-Phosphopantothenate:L-cysteine ligase (EC 6.3.2.5), encoded by NZ_CP032707_1_1211285_1210080.
- H+ + (R)-4'-Phosphopantothenoyl-L-cysteine → CO2 + Phosphopantetheine in the cytosol. N-[(R)-4'-Phosphopantothenoyl]-L-cysteine carboxy-lyase (EC 4.1.1.36), encoded by NZ_CP032707_1_1211285_1210080.
- ATP + Phosphopantetheine ⇌ PPi + Dephospho-CoA in the cytosol. ATP:pantetheine-4'-phosphate adenylyltransferase (EC 2.7.7.3), encoded by NZ_CP032707_1_75161_74694.
- ATP + L-Cysteine + 4-phosphopantothenate → PPi + 2 H+ + AMP + (R)-4'-Phosphopantothenoyl-L-cysteine in the cytosol. (R)-4'-Phosphopantothenate:L-cysteine ligase (EC 6.3.2.5), encoded by NZ_CP032707_1_1211285_1210080.

Genes: NZ_CP032707_1_75161_74694, NZ_CP032707_1_1211285_1210080